AGORA2 Actinobacillus pleuropneumoniae serovar 10 str D13039: Reactions with no subsystem
Organism: Actinobacillus pleuropneumoniae serovar 10 str D13039
26 reactions and 10 genes.

reaction | equation | compartment | EC | gene rule | PMID
ATP synthase (four protons for one ATP), periplasmatic | ADP [cytosol] + 4 H+ [periplasm] + phosphate [cytosol] => ATP [cytosol] + H2O [cytosol] + 3 H+ [cytosol] | several | - | - | -
cytochrome oxidase bd (ubiquinol-8: 2 protons), periplasmatic | 2 H+ [cytosol] + 0.5 O2 [cytosol] + Ubiquinol-8 [cytosol] => H2O [cytosol] + 2 H+ [periplasm] + Ubiquinone-8 [cytosol] | several | - | - | -
formate dehydrogenase (quinone-8: 2 protons), periplasmatic | Formate [cytosol] + 3 H+ [cytosol] + Ubiquinone-8 [cytosol] => CO2 [cytosol] + 2 H+ [periplasm] + Ubiquinol-8 [cytosol] | several | - | - | -
Fe2 NAD oxidoreductase | 2 Fe2+ + H+ + NAD+ <=> 2 Fe3+ + NADH | cytosol | - | APPSER10_RS07650 | -
bio1 | 0.0030965 10-Formyltetrahydrofolate + 0.0030965 2-Demethylmenaquinone 8 + 0.0030965 5-Methyltetrahydrofolate + 0.0030965 acyl carrier protein + 0.025011 Peptidoglycan polymer (n subunits) + 0.0030965 Adenosylcobalamin + 0.42793 L-alanine + 0.0030965 S-Adenosyl-L-methionine + 0.2467 L-arginine + 0.20083 L-asparagine + 0.20083 L-aspartate + 40.1102 ATP + 0.0030965 calcium(2+) + 0.0030965 Chloride + 0.010648 cardiolipin (tetraoctadecanoyl, n-C18:0) + 0.010648 cardiolipin (14-methyl-hexadecanoyl, anteiso-C17) + 0.010648 cardiolipin (15-methyl-hexadecanoyl, iso-C17) + 0.0030965 CoA + 0.0030965 Co2+ + 0.025011 core oligosaccharide lipid A + 0.084104 CTP + 0.0030965 Cu2+ + 0.076147 L-cysteine + 0.018842 dATP + 0.013202 dCTP + 0.013202 dGTP + DNA replication + 0.02504 dTDP-L-rhamnose + 0.018842 dTTP + 0.0030965 FAD + 0.0030965 Fe2+ + 0.0030965 Fe3+ + 0.21909 L-glutamine + 0.21909 L-glutamate + 0.50987 Glycine + 0.0030965 Reduced glutathione + 0.13541 GTP + 35.5403 H2O + 0.079264 L-histidine + 0.2418 L-isoleucine + 0.0030965 potassium + 0.02504 KDO(2)-lipid IV(A) with laurate + 0.37539 L-leucine + 0.28544 L-lysine + 0.1278 L-methionine + 0.0030965 magnesium + 0.0030965 Mn2+ + 0.0030965 Menaquinone 8 + 0.0030965 NAD+ + 0.0030965 NADP+ + 0.010648 phosphatidylethanolamine (dioctadecanoyl, n-C18:0) + 0.010648 Phosphatidylethanolamine (14-methyl-hexadecanoyl, anteiso-C17) + 0.010648 Phosphatidylethanolamine (15-methyl-hexadecanoyl, iso-C17) + 0.010648 Phosphatidylglycerol (dioctadecanoyl, n-C18:0) + 0.010648 Phosphatidylglycerol (14-methyl-hexadecanoyl, anteiso-C17) + 0.010648 Phosphatidylglycerol (15-methyl-hexadecanoyl, iso-C17) + 0.15452 L-phenylalanine + 0.0030965 Protoheme + 0.18435 L-proline + Protein biosynthesis + 0.0030965 Putrescine + 0.0030965 Pyridoxal 5-phosphate + 0.0030965 Ubiquinone-8 + 0.0030965 Riboflavin + RNA transcription + 0.17946 L-serine + 0.0030965 Siroheme + 0.0030965 sulfate + 0.0030965 Spermidine + 0.0030965 5,6,7,8-Tetrahydrofolate + 0.0030965 Thiamine diphosphate + 0.21107 L-threonine + 0.047202 L-tryptophan + 0.12068 L-tyrosine + 0.025011 Undecaprenyl diphosphate + 0.090832 UTP + 0.35223 L-valine + 0.0030965 Zinc => 0.025011 Peptidoglycan polymer (n-1 subunits) + 40 ADP + 0.0030965 apoprotein + Produced biomass + 0.0030965 Cobinamide + 0.0030965 5,6-Dimethylbenzimidazole + 40 H+ + 39.9969 phosphate + 0.48461 Diphosphate | cytosol | - | - | -
flavin reductase (NAD) | H+ + NADH + Riboflavin => NAD+ + Reduced riboflavin | cytosol | 1.5.1.36, 1.5.1.41 | APPSER10_RS04650 | -
hydrogenase (ubiquinone-8: 2 protons), periplasmatic | Hydrogen [cytosol] + 2 H+ [cytosol] + Ubiquinone-8 [cytosol] => 2 H+ [periplasm] + Ubiquinol-8 [cytosol] | several | - | - | -
NADH dehydrogenase (ubiquinone-8 ) | H+ + NADH + Ubiquinone-8 => NAD+ + Ubiquinol-8 | cytosol | 1.6.5.3 | APPSER10_RS06450 or WP_005612721.1 | -
Respiratory nitrate reductase, periplasmic (Ubiquinol), periplasmatic | Nitrate [periplasm] + Ubiquinol-8 [cytosol] => H2O [periplasm] + Nitrite [periplasm] + Ubiquinone-8 [cytosol] | several | - | - | -
Ammonia-forming cytochrome c nitrite reductase, periplasmic (Menaquinol), periplasmatic | 2 H+ [periplasm] + 3 Menaquinol 8 [cytosol] + Nitrite [periplasm] => 2 H2O [periplasm] + 3 Menaquinone 8 [cytosol] + Ammonium [periplasm] | several | - | - | -
Hydrogenase (menaquinone8: 2 protons), periplasmatic | Hydrogen [cytosol] + 2 H+ [cytosol] + Menaquinone 8 [cytosol] => 2 H+ [periplasm] + Menaquinol 8 [cytosol] | several | - | - | -
cytochrome oxidase bd (menaquinol-8: 2 protons), periplasmatic | 2 H+ [cytosol] + Menaquinol 8 [cytosol] + 0.5 O2 [cytosol] => H2O [cytosol] + 2 H+ [periplasm] + Menaquinone 8 [cytosol] | several | - | - | -
NADH dehydrogenase (menaquinone-8 & 0 protons) | H+ + Menaquinone 8 + NADH => Menaquinol 8 + NAD+ | cytosol | 1.6.5.3 | APPSER10_RS06450 or WP_005612721.1 | -
Dimethyl sulfoxide reductase (Menaquinol 8) | Dimethyl sulfoxide + Menaquinol 8 => Dimethyl sulfide + H2O + Menaquinone 8 | cytosol | 1.8.5.3 | APPSER10_RS08605 and APPSER10_RS08595 and APPSER10_RS08600 | -
Dimethyl sulfoxide reductase (Menaquinol), periplasmatic | Dimethyl sulfoxide [periplasm] + Menaquinol 8 [cytosol] => Dimethyl sulfide [periplasm] + H2O [periplasm] + Menaquinone 8 [cytosol] | several | - | - | -
Respiratory nitrate reductase, periplasmic (Menaquinol), periplasmatic | Menaquinol 8 [cytosol] + Nitrate [periplasm] => H2O [periplasm] + Menaquinone 8 [cytosol] + Nitrite [periplasm] | several | - | - | -
Ammonia-forming cytochrome c nitrite reductase, periplasmic (Ubiquinol), periplasmatic | 2 H+ [periplasm] + Nitrite [periplasm] + 3 Ubiquinol-8 [cytosol] => 2 H2O [periplasm] + Ammonium [periplasm] + 3 Ubiquinone-8 [cytosol] | several | - | - | -
Trimethylamine N-oxide reductase (menaquinol 8) | H+ + Menaquinol 8 + Trimethylamine N-oxide => H2O + Menaquinone 8 + trimethylamine | cytosol | 1.6.6.9 | APPSER10_RS08600 and APPSER10_RS08605 and APPSER10_RS08595 | -
Trimethylamine N-oxide reductase menaquinol 8 (extracellular) irreversible, periplasmatic | H+ [periplasm] + Menaquinol 8 [cytosol] + Trimethylamine N-oxide [periplasm] => H2O [periplasm] + Menaquinone 8 [cytosol] + trimethylamine [periplasm] | several | - | - | -
Trimethylamine N-oxide reductase demethylmenaquinol 8 (extracellular), periplasmatic | 2-Demethylmenaquinol 8 [cytosol] + H+ [periplasm] + Trimethylamine N-oxide [periplasm] <=> 2-Demethylmenaquinone 8 [cytosol] + H2O [periplasm] + trimethylamine [periplasm] | several | - | - | -
Hydrogenase (Demethylmenaquinone-8: 2 protons) | 2-Demethylmenaquinone 8 + Hydrogen => 2-Demethylmenaquinol 8 | cytosol | 1.12.99.6 | APPSER10_RS06850 and APPSER10_RS06835 | -
Dimethyl sulfoxide reductase (Demethylmenaquinol 8) | 2-Demethylmenaquinol 8 + Dimethyl sulfoxide => 2-Demethylmenaquinone 8 + Dimethyl sulfide + H2O | cytosol | 1.8.5.3 | APPSER10_RS08600 and APPSER10_RS08595 and APPSER10_RS08605 | -
NADH dehydrogenase (demethylmenaquinone-8 & 0 protons) | 2-Demethylmenaquinone 8 + H+ + NADH => 2-Demethylmenaquinol 8 + NAD+ | cytosol | 1.6.5.3 | WP_005612721.1 or APPSER10_RS06450 | -
Dimethyl sulfoxide reductase (2-demethylmenaquinone), periplasmatic | 2-Demethylmenaquinol 8 [cytosol] + Dimethyl sulfoxide [periplasm] => 2-Demethylmenaquinone 8 [cytosol] + Dimethyl sulfide [periplasm] + H2O [periplasm] | several | - | - | -
Trimethylamine N-oxide reductase (demethylmenaquinol 8) | 2-Demethylmenaquinol 8 + H+ + Trimethylamine N-oxide => 2-Demethylmenaquinone 8 + H2O + trimethylamine | cytosol | 1.6.6.9 | APPSER10_RS08595 and APPSER10_RS08605 and APPSER10_RS08600 | -
Cytochrome c nitrite reductase | 6 Ferricytochrome c + 2 H2O + Ammonium <=> 6 Ferrocytochrome C + 8 H+ + Nitrite | cytosol | 1.7.2.2 | APPSER10_RS00630 | -

Genes: APPSER10_RS08605, APPSER10_RS08595, APPSER10_RS08600, APPSER10_RS07650, APPSER10_RS04650, APPSER10_RS06850, APPSER10_RS06835, APPSER10_RS06450, WP_005612721.1, APPSER10_RS00630